Glutamate metabolism in Enterococcus faecalis T11
Subsystem of AGORA2 Enterococcus faecalis T11, a genome-scale metabolic model of Enterococcus faecalis T11, version 2.01. It holds 8 reactions and 11 genes.

reaction | equation | compartment | EC | gene rule | PMID
GLUHL: D-Glutamate hydro-lyase (cyclizing) | D-Glutamate <-> 5-Oxo-D-proline + H2O | cytosol | - | EFMG_RS11585 or WP_002379448.1 | -
GLUR: glutamate racemase | D-Glutamate <-> L-glutamate | cytosol | 5.1.1.3 | 565640.5.2039.peg | -
ALATA_L: L-Alanine Transaminase | 2-Oxoglutarate + L-alanine <-> L-glutamate + Pyruvate | cytosol | 2.6.1.2 | 565640.5.2220.peg | -
G1PT: ATP:L-glutamate 1-phosphotransferase | ATP + L-glutamate + H+ <-> ADP + L-Glutamyl 1-phosphate | cytosol | - | WP_002357094.1 or EFMG_RS13330 | -
GLNS: Glutamine Synthetase | ATP + L-glutamate + Ammonium -> ADP + L-glutamine + H+ + phosphate | cytosol | 6.3.1.2 | 565640.5.1476_18.peg | -
GLUOX: L-Glutamate:NADP+ oxidoreductase (transaminating) | 2 L-glutamate + NADP+ <-> 2-Oxoglutarate + L-glutamine + H+ + NADPH | cytosol | 1.4.1.13 | (EFMG_RS15100 or EFMG_RS15000) and unknown gene | -
GLUSx: glutamate synthase (NADH2) | 2-Oxoglutarate + L-glutamine + H+ + NADH -> 2 L-glutamate + NAD+ | cytosol | 1.4.1.13 | 565640.5.1730_2.peg or 565640.5.1750_2.peg | -
P5CD: 1-pyrroline-5-carboxylate dehydrogenase | 1-Pyrroline-5-carboxylate + 2 H2O + NAD+ -> L-glutamate + H+ + NADH | cytosol | 1.5.1.12 | - | -

Genes: 565640.5.2220.peg, WP_002357094.1, EFMG_RS13330, 565640.5.1476_18.peg, EFMG_RS11585, WP_002379448.1, EFMG_RS15100, EFMG_RS15000, 565640.5.2039.peg, 565640.5.1730_2.peg, 565640.5.1750_2.peg